One subsystem of AGORA 1.03 Lysinibacillus fusiformis ZB2, a genome-scale metabolic model of Lysinibacillus fusiformis ZB2: 165 reactions and 117 genes.

1. Demand for ATP, Cytosolic
   ATP + Water -> ADP + proton + hydrogenphosphate  (cytosol)
   Genes: g.25748.CDS.4093

2. DNA replication
   -> DNA replication  (cytosol)
   Genes: (g.25748.CDS.4278) and (g.25748.CDS.1752) and (g.25748.CDS.4472) and (g.25748.CDS.2655) and (g.25748.CDS.2439) and (g.25748.CDS.1535) and (g.25748.CDS.4025) and (g.25748.CDS.232) and (g.25748.CDS.1837) and (g.25748.CDS.1128) and (g.25748.CDS.1819) and (g.25748.CDS.2281) and (g.25748.CDS.1915 or g.25748.CDS.3637) and (g.25748.CDS.4071) and (g.25748.CDS.4424) and (g.25748.CDS.4426) and (g.25748.CDS.3326) and (g.25748.CDS.4333) and (g.25748.CDS.1015 or g.25748.CDS.2431) and (g.25748.CDS.4354) and (g.25748.CDS.4321 or g.25748.CDS.2398)

3. Protein biosynthesis
   -> Protein biosynthesis  (cytosol)
   Genes: (g.25748.CDS.4091) and (g.25748.CDS.3088) and (g.25748.CDS.3809) and (g.25748.CDS.3482) and (g.25748.CDS.4391) and (g.25748.CDS.3363) and (g.25748.CDS.2998) and (g.25748.CDS.3798) and (g.25748.CDS.1390) and (g.25748.CDS.3771) and (g.25748.CDS.4285) and (g.25748.CDS.3861) and (g.25748.CDS.1788) and (g.25748.CDS.3306) and (g.25748.CDS.3906) and (g.25748.CDS.3824) and (g.25748.CDS.4228 or g.25748.CDS.2124) and (g.25748.CDS.3859) and (g.25748.CDS.4523) and (g.25748.CDS.3644) and (g.25748.CDS.3312) and (g.25748.CDS.3469) and (g.25748.CDS.4425) and (g.25748.CDS.3761) and (g.25748.CDS.3303) and (g.25748.CDS.3602) and (g.25748.CDS.480) and (g.25748.CDS.3428) and (g.25748.CDS.3584) and (g.25748.CDS.3669) and (g.25748.CDS.2101 or g.25748.CDS.2300) and (g.25748.CDS.4519) and (g.25748.CDS.3956) and (g.25748.CDS.1157) and (g.25748.CDS.2232) and (g.25748.CDS.3439) and (g.25748.CDS.2995) and (g.25748.CDS.2982) and (g.25748.CDS.3132) and (g.25748.CDS.1975 or g.25748.CDS.3094) and (g.25748.CDS.3674) and (g.25748.CDS.3594) and (g.25748.CDS.3627) and (g.25748.CDS.3896) and (g.25748.CDS.3413) and (g.25748.CDS.3357) and (g.25748.CDS.3105) and (g.25748.CDS.3229) and (g.25748.CDS.3391) and (g.25748.CDS.1755 or g.25748.CDS.2806) and (g.25748.CDS.3222) and (g.25748.CDS.4057) and (g.25748.CDS.1853) and (g.25748.CDS.1966 or g.25748.CDS.1096) and (g.25748.CDS.2822 or g.25748.CDS.639) and (g.25748.CDS.4536) and (g.25748.CDS.3650) and (g.25748.CDS.4452) and (g.25748.CDS.3731) and (g.25748.CDS.3688) and (g.25748.CDS.3830) and (g.25748.CDS.3913) and (g.25748.CDS.2924) and (g.25748.CDS.3653) and (g.25748.CDS.3321) and (g.25748.CDS.3575) and (g.25748.CDS.3459) and (g.25748.CDS.2224) and (g.25748.CDS.3677) and (g.25748.CDS.3880) and (g.25748.CDS.2567) and (g.25748.CDS.4334) and (g.25748.CDS.3465) and (g.25748.CDS.4508)

4. RNA transcription
   -> RNA transcription  (cytosol)
   Genes: (g.25748.CDS.4453) and (g.25748.CDS.338) and (g.25748.CDS.1288) and (g.25748.CDS.4512) and (g.25748.CDS.4261) and (g.25748.CDS.1356) and (g.25748.CDS.3197) and (g.25748.CDS.1244) and (g.25748.CDS.3948) and (g.25748.CDS.3950) and (g.25748.CDS.1301) and (g.25748.CDS.4471)

Boundary reactions, cytosol, leaves the system: 5-deoxyribose; 5-Methylthio-D-ribose; 5-Deoxyadenosine; L-homocysteine.

Boundary reactions, cytosol, both ways: 4,5-dihydroxy-2,3-pentanedione; Produced biomass; Peptidoglycan polymer (n-1 subunits).

Boundary reactions, extracellular space, both ways: 1,2-Diacyl-sn-glycerol (dioctadecanoyl, n-C18:0); 12-Dehydrocholate; meso-2,6-Diaminoheptanedioate; (3,4-dihydroxyphenyl)acetate; 3-Hydroxyphenylacetate; 3-methyl-2-oxopentanoate; 4-Aminobutanoate; 4-Aminobenzoate; 4-hydroxybenzoate; L-kynurenine; acetate; acetaldehyde; N-acetyl-D-glucosamine; Adenosine; Adenosylcobalamin; D-alanine; L-alanine; L-alanyl-L-aspartate; L-alanyl-L-glutamine; L-alanyl-L-glutamate; L-alanylglycine; L-alanyl-L-histidine; L-alanyl-L-leucine; L-alanyl-L-threonine; Allantoin; AMP; L-arabinose; Arbutin; L-argininium(1+); Arsenobetaine; L-asparagine; arsenite; arsenate; L-aspartate(1-); (R)-3-hydroxybutyrate; Biotin; calcium(2+); Cob(I)alamin; Cob(II)alamin; Cadmium; cellobiose; L-cysteinylglycine; Cholate; Citrate; Chloride; carbon dioxide; Co2+; cytosine; crotonobetaine; Cu2+; L-cysteine; Cytidine; 2-deoxyadenosine; Deoxycytidine; Deoxyguanosine; Deoxyinosine; Deoxyuridine; etha; ethanol; Fe2+; Fe3+; Ferrichrome; D-Fructose; Fumarate; galactitol; D-Glucosamine; gamma-butyrobetaine; glycolaldehyde; D-glucose; D-gluconate; L-glutamine; L-glutamate(1-); Glycine; Glycyl-L-asparagine; Glycyl-L-aspartate; glycine betaine; Glycerol; Gly-Cys; Glycyl-L-glutamine; Glycyl-L-glutamate; Glycylleucine; Glycyl-L-methionine; Glycylphenylalanine; Glycylproline; Glycyl-L-tyrosine; Guanine; proton; Water; Hydrogen sulfide; Hg2+; L-histidine; Hypoxanthine; L-isoleucine; indole-3-acetate; Inosine; potassium; (S)-lactate; L-leucine; L-lysinium(1+); (S)-malate(2-); Maltose; D-Mannose; D-Methionine; L-methionine; L-methionyl-L-alanine; L-methionine-R-sulfoxide; L-Methionine Sulfoxide; magnesium; Mn2+; D-Mannitol; Molybdate; Sodium; Nicotinate; Ammonium; O2; Ornithine; Lead; L-phenylalanine; Protoheme; hydrogenphosphate; (R)-Pantothenate; propionate; Diphosphate; Phenylpropanoate; L-proline; Putrescine; Pyridoxamine; Pyridoxal; Pyridoxine; pyruvate; Riboflavin; Salicin; D-glucitol; D-serine; L-serine; Siroheme; sulfate; Spermidine; Succinate; Sucrose; Thiamin; L-threonine; Thymidine; Trehalose; L-tryptophan; tryptaminium; thiosulfate(2-); tyraminium; L-tyrosine; uracil.

Boundary reactions, extracellular space, both ways: Uridine; L-valine; Xanthine; Zinc.

Subsystem: Exchange/demand reaction